mut-chem (babakml/FBA_perturbation): Nucleotide interconversion
Organism: an organism or community that the file does not name
3 reactions and 2 genes.
The model file names no subsystems; reactions are grouped by the subsystem or pathway that their identifiers have in BiGG, VMH, KEGG or MetaCyc, so a group may be only a fragment of its pathway.

reaction | equation | compartment | EC | gene rule | PMID
CYTDK3: cytidine kinase (ITP) | ITP + Cytidine => IDP + H+ + CMP | cytosol | 2.7.1.48 | EF0825 | -
URIDK2: uridylate kinase (dUMP) | DUMP + ATP => ADP + DUDP | cytosol | 2.7.4.22 | EF2396 | -
URIDK1: uridylate kinase (UMP) | UMP + ATP => UDP + ADP | cytosol | 2.7.4.22 | EF2396 | -

Genes: EF0825, EF2396